output_orthofinder_from_LF82 (PaulineGHG/aucomana): adenosine ribonucleotides de novo biosynthesis
Organism: an organism or community that the file does not name
3 reactions and 3 genes.

- ATP + AMP ⇌ 2 ADP in the cytosol. adenylate kinase, encoded by EC042_0512.
- GTP + L-aspartate + IMP → 2 H+ + adenylo-succinate + phosphate + GDP in the cytosol. adenylosuccinate synthetase, encoded by EC042_4650.
- adenylo-succinate ⇌ AMP + fumarate in the cytosol. adenylosuccinate lyase, encoded by EC042_1202.

Genes: EC042_0512, EC042_4650, EC042_1202